# Cardiolipin Biosynthesis CL(i-12:0/i-14:0/i-20:0/a-13:0) (SMP0051962, PW052870)

Organism: Homo sapiens
Category: Disease

## Steps
1. NADH + Dihydroxyacetone phosphate + Hydrogen Ion => NAD + Glycerol 3-phosphate; catalyst: Glycerol-3-phosphate dehydrogenase [NAD(+)], cytoplasmic (GPD1)
2. Isododecanoyl-CoA + Glycerol 3-phosphate => Coenzyme A + LPA(i-12:0/0:0); catalyst: Glycerol-3-phosphate acyltransferase 1, mitochondrial (GPAM)
3. LPA(i-12:0/0:0) + Isotetradecanoyl-CoA => Coenzyme A + PA(i-12:0/i-14:0); catalyst: 1-acyl-sn-glycerol-3-phosphate acyltransferase epsilon (AGPAT5)
4. PA(i-12:0/i-14:0) + Cytidine triphosphate => Pyrophosphate + CDP-DG(i-12:0/i-14:0); catalyst: Phosphatidate cytidylyltransferase 2 (CDS2); EC 2.7.7.41
5. Glycerol 3-phosphate + CDP-DG(i-12:0/i-14:0) => Cytidine monophosphate + PGP(i-12:0/i-14:0); catalyst: CDP-diacylglycerol--glycerol-3-phosphate 3-phosphatidyltransferase, mitochondrial (PGS1); EC 2.7.8.5
6. PGP(i-12:0/i-14:0) + Water => PG(i-12:0/i-14:0) + Phosphate; catalyst: Phosphatidylglycerophosphatase and protein-tyrosine phosphatase 1 (PTPMT1)
7. CDP-DG(i-20:0/a-13:0) + PG(i-12:0/i-14:0) => Cytidine monophosphate + CL(i-12:0/i-14:0/i-20:0/a-13:0); catalyst: Cardiolipin synthase (CRLS1)

## Linked pathways
Glycolysis via Dihydroxyacetone phosphate

## Proteins
Phosphatidate cytidylyltransferase 2 (CDS2, O95674); Cardiolipin synthase (CRLS1, Q9UJA2); CDP-diacylglycerol--glycerol-3-phosphate 3-phosphatidyltransferase, mitochondrial (PGS1, Q32NB8); Glycerol-3-phosphate acyltransferase 1, mitochondrial (GPAM, Q9HCL2); Glycerol-3-phosphate dehydrogenase [NAD(+)], cytoplasmic (GPD1, P21695); Phosphatidylglycerophosphatase and protein-tyrosine phosphatase 1 (PTPMT1, Q8WUK0); 1-acyl-sn-glycerol-3-phosphate acyltransferase epsilon (AGPAT5, Q9NUQ2)

## Metabolites
CDP-DG(i-12:0/i-14:0); CDP-DG(i-20:0/a-13:0); CL(i-12:0/i-14:0/i-20:0/a-13:0); Coenzyme A; Cytidine monophosphate; Cytidine triphosphate; Dihydroxyacetone phosphate; Glycerol 3-phosphate; Hydrogen Ion; Isododecanoyl-CoA; Isotetradecanoyl-CoA; LPA(i-12:0/0:0); NAD; NADH; PA(i-12:0/i-14:0); PG(i-12:0/i-14:0); PGP(i-12:0/i-14:0); Phosphate; Pyrophosphate; Water

## Description
Cardiolipin (CL) is an important component of the inner mitochondrial membrane where it constitutes about 20% of the total lipid composition. It is essential for the optimal function of numerous enzymes that are involved in mitochondrial energy metabolism. (Wikipedia) Cardiolipin biosynthesis occurs mainly in the mitochondria, but there also exists an alternative synthesis route for CDP-diacylglycerol that takes place in the endoplasmic reticulum. This second route may supplement this pathway. All membrane-localized enzymes are coloured dark green in the image. First, dihydroxyacetone phosphate (or glycerone phosphate) from glycolysis is used by the cytosolic enzyme glycerol-3-phosphate dehydrogenase [NAD(+)] to synthesize sn-glycerol 3-phosphate. Second, the mitochondrial outer membrane enzyme glycerol-3-phosphate acyltransferase esterifies an acyl-group to the sn-1 position of sn-glycerol 3-phosphate to form 1-acyl-sn-glycerol 3-phosphate (lysophosphatidic acid or LPA). Third, the enzyme 1-acyl-sn-glycerol-3-phosphate acyltransferase converts LPA into phosphatidic acid (PA or 1,2-diacyl-sn-glycerol 3-phosphate) by esterifying an acyl-group to the sn-2 position of the glycerol backbone. PA is then transferred to the inner mitochondrial membrane to continue cardiolipin synthesis. Fourth, magnesium-dependent phosphatidate cytidylyltransferase catalyzes the conversion of PA into CDP-diacylglycerol. Fifth, CDP-diacylglycerol--glycerol-3-phosphate 3-phosphatidyltransferase synthesizes phosphatidylglycerophosphate (PGP). Sixth, phosphatidylglycerophosphatase and protein-tyrosine phosphatase dephosphorylates PGP to form phosphatidylglycerol (PG). Last, cardiolipin synthase catalyzes the synthesis of cardiolipin by transferring a phosphatidyl group from a second CDP-diacylglycerol to PG. It requires a divalent metal cation cofactor. Newly synthesized cardiolipins undergo remodeling, a process carried out by the enzyme tafazzin. A mutated tafazzin gene disrupts this post-synthetic remodeling and causes Barth syndrome (BTHS), an X-linked human disease (PMID: 16973164). BTHS patients seem to lack acyl specificity and consequently, many potential cardiolipin species can exist (PMID: 16226238).

## References
PMID 16678169, PMID 21173190, PMID 22409430, PMID 18238778, PMID 16460752, PMID 24549054, PMID 7772607, PMID 14702039, PMID 17974005